A KEGG organism pathway
Organism: Sphingomonas sp. NIBR02145 (Prokaryotes > Bacteria > Alphaproteobacteria > Sphingomonas)
Derived from the reference map by orthology, which does not show that the pathway is active here.
Only part of this genome's gene assignments is listed here.

[Genes]
lon (O3305_01270): ATP-dependent Lon protease [K01338; EC 3.4.21.53]
dnaA (O3305_00005): chromosomal replication initiator protein [K02313]
murG (O3305_07785): UDP-N-acetylglucosamine--N-acetylmuramyl-(pentapeptide) pyrophosphoryl-undecaprenol N-acetylglucosamine transferase [K02563; EC 2.4.1.227]
O3305_00630: Flp family type IVb pilin [K02651]
ftsZ (O3305_07750): cell division protein FtsZ [K03531]
clpX (O3305_01230): ATP-dependent Clp protease ATP-binding subunit ClpX [K03544]
ftsA (O3305_07755): cell division protein FtsA [K03590]
rseP (O3305_05170): regulator of sigma E protease [K11749; EC 3.4.24.-]

Name of this pathway: Cell cycle - Caulobacter - Sphingomonas sp. NIBR02145
KEGG pathway spnb04112
Class: Cellular Processes > Cell growth and death

Cell cycle progression of Caulobacter crescentus is implemented by an elaborate transcriptional regulatory network. During the life cycle, Caulobacter divides asymmetrically producing two distinct cell types with specialized development programs. The sessile stalked cell immediately initiates a new round of division cycle, whereas the motile swarmer cell remains in the G1 phase for a defined interval before differentiating into the stalked cell and entering into the S phase. The division process is centered around three master regulator proteins, DnaA, GcrA, and CtrA. DnaA and GcrA together drive the synthesis of proteins needed to complete DNA replication. CtrA controls the transcription of a diverse group of genes, which are required for essential morphological, metabolic, and cell cycle events.
